Biosynthesis of secondary metabolites - Advenella mimigardefordensis (part 2 of 3)
KEGG pathway amim01110
Organism: Advenella mimigardefordensis (Prokaryotes > Bacteria > Betaproteobacteria > Advenella)
Genes are placed on KEGG's reference pathway by orthology. The organism may not use every step.

[C5 isoprenoid biosynthesis, non-mevalonate pathway (module M00096, partly present)]
Step 6: 2-C-Methyl-D-erythritol 2,4-cyclodiphosphate <=> 1-Hydroxy-2-methyl-2-butenyl 4-diphosphate. 2-C-Methyl-D-erythritol 2,4-cyclodiphosphate + 2 Reduced ferredoxin <=> 1-Hydroxy-2-methyl-2-butenyl 4-diphosphate + H2O + 2 Oxidized ferredoxin (R08689, EC 1.17.7.1). Catalysed by (E)-4-hydroxy-3-methylbut-2-enyl-diphosphate synthase: ispG (MIM_c17880). Alternatively: 1-Hydroxy-2-methyl-2-butenyl 4-diphosphate + H2O + Oxidized flavodoxin <=> 2-C-Methyl-D-erythritol 2,4-cyclodiphosphate + Reduced flavodoxin (R10859, EC 1.17.7.3). Catalysed by (E)-4-hydroxy-3-methylbut-2-enyl-diphosphate synthase: ispG.
Step 7: 1-Hydroxy-2-methyl-2-butenyl 4-diphosphate <=> Isopentenyl diphosphate. 1-Hydroxy-2-methyl-2-butenyl 4-diphosphate + 2 Reduced ferredoxin + 2 H+ <=> Isopentenyl diphosphate + 2 Oxidized ferredoxin + H2O (R05884, EC 1.17.7.4). Catalysed by 4-hydroxy-3-methylbut-2-en-1-yl diphosphate reductase: ispH (MIM_c23380).
Step 8: Isopentenyl diphosphate <=> Dimethylallyl diphosphate. Reaction R01123. No gene is listed for this step.

[Lysine biosynthesis, DAP aminotransferase pathway, aspartate => lysine (module M00527, partly present)]
Step 1: L-Aspartate <=> 4-Phospho-L-aspartate. Reaction R00480 (lysC), as in step 1 of module M00018.
Step 2: 4-Phospho-L-aspartate <=> L-Aspartate 4-semialdehyde. Reaction R02291 (asd), as in step 2 of module M00018.
Step 3: L-Aspartate 4-semialdehyde <=> (2S,4S)-4-Hydroxy-2,3,4,5-tetrahydrodipicolinate. L-Aspartate 4-semialdehyde + Pyruvate <=> (2S,4S)-4-Hydroxy-2,3,4,5-tetrahydrodipicolinate + H2O (R10147, EC 4.3.3.7). Catalysed by 4-hydroxy-tetrahydrodipicolinate synthase: dapA1 (MIM_c07850), dapA2 (MIM_c12280), dapA3 (MIM_c17440).
Step 4: (2S,4S)-4-Hydroxy-2,3,4,5-tetrahydrodipicolinate <=> 2,3,4,5-Tetrahydrodipicolinate. 2,3,4,5-Tetrahydrodipicolinate + NAD+ + H2O <=> (2S,4S)-4-Hydroxy-2,3,4,5-tetrahydrodipicolinate + NADH + H+ (R04198, EC 1.17.1.8). Catalysed by 4-hydroxy-tetrahydrodipicolinate reductase: dapB (MIM_c11470). Alternatively: 2,3,4,5-Tetrahydrodipicolinate + NADP+ + H2O <=> (2S,4S)-4-Hydroxy-2,3,4,5-tetrahydrodipicolinate + NADPH + H+ (R04199, EC 1.17.1.8). Catalysed by 4-hydroxy-tetrahydrodipicolinate reductase: dapB.
Step 5: 2,3,4,5-Tetrahydrodipicolinate <=> LL-2,6-Diaminoheptanedioate. Reaction R07613. No gene is listed for this step.
Step 6: LL-2,6-Diaminoheptanedioate <=> meso-2,6-Diaminoheptanedioate (R02735, EC 5.1.1.7). Catalysed by diaminopimelate epimerase: dapF (MIM_c05160).
Step 7: meso-2,6-Diaminoheptanedioate <=> L-Lysine. meso-2,6-Diaminoheptanedioate <=> L-Lysine + CO2 (R00451, EC 4.1.1.20). Catalysed by diaminopimelate decarboxylase: lysA (MIM_c38700).

[Ornithine-ammonia cycle (module M00978, partly present)]
Step 1: Ammonia <=> L-Glutamine. ATP + L-Glutamate + Ammonia <=> ADP + Orthophosphate + L-Glutamine (R00253, EC 6.3.1.2). Catalysed by glutamine synthetase: glnA (MIM_c18940).
Step 2: L-Glutamine <=> Carbamoyl phosphate. 2 ATP + L-Glutamine + HCO3- + H2O <=> 2 ADP + Orthophosphate + L-Glutamate + Carbamoyl phosphate (R00575, EC 6.3.5.5). Catalysed by carbamoyl-phosphate synthase large subunit: carB (MIM_c26080); carbamoyl-phosphate synthase small subunit: carA (MIM_c26090).
Step 3: Carbamoyl phosphate <=> L-Citrulline. Carbamoyl phosphate + L-Ornithine <=> Orthophosphate + L-Citrulline (R01398, EC 2.1.3.3). Catalysed by ornithine carbamoyltransferase: argF (MIM_c15750).
Step 4: L-Citrulline <=> N-(L-Arginino)succinate. ATP + L-Citrulline + L-Aspartate <=> AMP + Diphosphate + N-(L-Arginino)succinate (R01954, EC 6.3.4.5). Catalysed by argininosuccinate synthase: argG (MIM_c15740).
Step 5: N-(L-Arginino)succinate <=> L-Arginine. N-(L-Arginino)succinate <=> Fumarate + L-Arginine (R01086, EC 4.3.2.1). Catalysed by argininosuccinate lyase: MIM_c16970, argH1 (MIM_c21370), argH2 (MIM_c30460).
Step 6: L-Arginine <=> CO2 + Ammonia. Reaction R13308. No gene is listed for this step.

[Pantothenate biosynthesis, valine/L-aspartate => pantothenate (module M00119, partly present)]
Step 1: L-Valine <=> 3-Methyl-2-oxobutanoic acid. Reaction R01214. No gene is listed for this step.
Step 2: 3-Methyl-2-oxobutanoic acid <=> 2-Dehydropantoate. 5,10-Methylenetetrahydrofolate + 3-Methyl-2-oxobutanoic acid + H2O <=> Tetrahydrofolate + 2-Dehydropantoate (R01226, EC 2.1.2.11). Catalysed by 3-methyl-2-oxobutanoate hydroxymethyltransferase: panB (MIM_c03050).
Step 3: 2-Dehydropantoate <=> (R)-Pantoate. (R)-Pantoate + NADP+ <=> 2-Dehydropantoate + NADPH + H+ (R02472, EC 1.1.1.169). Catalysed by 2-dehydropantoate 2-reductase: MIM_c34960, MIM_c35160.
Step 4: New starting compound: L-Aspartate <=> beta-Alanine. L-Aspartate <=> beta-Alanine + CO2 (R00489, EC 4.1.1.15). Catalysed by glutamate decarboxylase: MIM_c25150.
Step 5: (R)-Pantoate + beta-Alanine <=> Pantothenate. ATP + (R)-Pantoate + beta-Alanine <=> AMP + Diphosphate + Pantothenate (R02473, EC 6.3.2.1). Catalysed by pantoate--beta-alanine ligase: panC (MIM_c09170).

[dTDP-L-Rha biosynthesis, Glc-1P => dTDP-L-Rha (module M00793, partly present)]
Step 1: D-Glucose 1-phosphate <=> dTDP-glucose. Reaction R02328. No gene is listed for this step.
Step 2: dTDP-glucose <=> dTDP-4-oxo-6-deoxy-D-glucose. dTDP-glucose <=> dTDP-4-oxo-6-deoxy-D-glucose + H2O (R06513, EC 4.2.1.46). Catalysed by dTDP-glucose 4,6-dehydratase: MIM_c38820.
Step 3: dTDP-4-oxo-6-deoxy-D-glucose <=> dTDP-4-dehydro-beta-L-rhamnose (R06514, EC 5.1.3.13). Catalysed by dTDP-4-dehydrorhamnose 3,5-epimerase: MIM_c38810.
Step 4: dTDP-4-dehydro-beta-L-rhamnose <=> dTDP-L-rhamnose. dTDP-L-rhamnose + NADP+ <=> dTDP-4-dehydro-beta-L-rhamnose + NADPH + H+ (R02777, EC 1.1.1.133). Catalysed by dTDP-4-dehydrorhamnose reductase: rmlD (MIM_c22930).

[C10-C20 isoprenoid biosynthesis, bacteria (module M00364, partly present)]
Step 1: Dimethylallyl diphosphate + Isopentenyl diphosphate <=> Geranyl diphosphate. Dimethylallyl diphosphate + Isopentenyl diphosphate <=> Diphosphate + Geranyl diphosphate (R01658, EC 2.5.1.1). Catalysed by farnesyl diphosphate synthase: MIM_c14800.
Step 2: Geranyl diphosphate + Isopentenyl diphosphate <=> trans,trans-Farnesyl diphosphate. Geranyl diphosphate + Isopentenyl diphosphate <=> Diphosphate + trans,trans-Farnesyl diphosphate (R02003, EC 2.5.1.10). Catalysed by farnesyl diphosphate synthase: MIM_c14800.
Step 3: trans,trans-Farnesyl diphosphate + Isopentenyl diphosphate <=> Geranylgeranyl diphosphate. Reaction R02061. No gene is listed for this step.

[Further reactions]
* 3-Oxo-OPC8-CoA <=> OPC6-CoA. OPC6-CoA + Acetyl-CoA <=> CoA + 3-Oxo-OPC8-CoA (R07891, EC 2.3.1.16). Catalysed by acetyl-CoA acyltransferase: fadA (MIM_c12060).
* 3-Oxo-OPC6-CoA <=> OPC4-CoA. OPC4-CoA + Acetyl-CoA <=> CoA + 3-Oxo-OPC6-CoA (R07895, EC 2.3.1.16). Catalysed by acetyl-CoA acyltransferase: fadA.
* 3-Oxo-OPC4-CoA <=> (+)-7-Isojasmonic acid CoA. (+)-7-Isojasmonic acid CoA + Acetyl-CoA <=> CoA + 3-Oxo-OPC4-CoA (R07899, EC 2.3.1.16). Catalysed by acetyl-CoA acyltransferase: fadA.
* Geranylgeranyl diphosphate <=> Prephytoene diphosphate. 2 Geranylgeranyl diphosphate <=> Diphosphate + Prephytoene diphosphate (R02065, EC 2.5.1.32). Catalysed by 15-cis-phytoene synthase: crtB (MIM_c14990).
* Prephytoene diphosphate <=> 15-cis-Phytoene. Prephytoene diphosphate <=> Diphosphate + 15-cis-Phytoene (R04218, EC 2.5.1.32). Catalysed by 15-cis-phytoene synthase: crtB.
* Acetyl-CoA <=> Acetoacetyl-CoA. 2 Acetyl-CoA <=> CoA + Acetoacetyl-CoA (R00238, EC 2.3.1.16, 2.3.1.9). Catalysed by acetyl-CoA C-acetyltransferase: MIM_c01030, MIM_c03290, fadA, phaA (MIM_c21300), MIM_c22400, fadI (MIM_c23660), MIM_c25000.
* (S)-3-Hydroxy-3-methylglutaryl-CoA <=> (R)-Mevalonate. (R)-Mevalonate + CoA + 2 NAD+ <=> (S)-3-Hydroxy-3-methylglutaryl-CoA + 2 NADH + 2 H+ (R02081, EC 1.1.1.88). Catalysed by hydroxymethylglutaryl-CoA reductase: hmgA1 (MIM_c08330).
* trans-Anhydromevalonate 5-phosphate <=> Isopentenyl phosphate. trans-Anhydromevalonate 5-phosphate <=> Isopentenyl phosphate + CO2 (R12895, EC 4.1.1.126). Catalysed by flavin prenyltransferase: MIM_c05250.
* D-Ribulose 1,5-bisphosphate <=> 2-Phosphoglycolate + 3-Phospho-D-glycerate. D-Ribulose 1,5-bisphosphate + Oxygen <=> 3-Phospho-D-glycerate + 2-Phosphoglycolate (R03140, EC 4.1.1.39). Catalysed by ribulose-bisphosphate carboxylase large chain: cbbL (MIM_c14380); ribulose-bisphosphate carboxylase small chain: cbxS (MIM_c14370).
* 2-Phosphoglycolate <=> Glycolate. 2-Phosphoglycolate + H2O <=> Glycolate + Orthophosphate (R01334, EC 3.1.3.18). Catalysed by phosphoglycolate phosphatase: MIM_c05380, MIM_c07190, MIM_c11300, MIM_c24020.
* Glycolate + Oxygen <=> Glyoxylate + Hydrogen peroxide (R00475, EC 1.1.3.15). Catalysed by glycolate dehydrogenase FAD-linked subunit: glcD (MIM_c23200); glycolate dehydrogenase FAD-binding subunit: glcE (MIM_c23190); glycolate dehydrogenase iron-sulfur subunit: glcF (MIM_c23180).
* Hydrogen peroxide <=> Oxygen. 2 Hydrogen peroxide <=> Oxygen + 2 H2O (R00009, EC 1.11.1.6). Catalysed by catalase: MIM_c04080, katE (MIM_c08380), katA (MIM_c12750).
* Glyoxylate + L-Glutamate <=> 2-Oxoglutarate + Glycine. Glycine + 2-Oxoglutarate <=> Glyoxylate + L-Glutamate (R00372, EC 2.6.1.-). Catalysed by 2-aminoadipate transaminase: MIM_c13130.
* Glycine <=> L-Serine. 5,10-Methylenetetrahydrofolate + Glycine + H2O <=> Tetrahydrofolate + L-Serine (R00945, EC 2.1.2.1). Catalysed by glycine hydroxymethyltransferase: glyA (MIM_c29220).
* Hydroxypyruvate <=> D-Glycerate. D-Glycerate + NAD+ <=> Hydroxypyruvate + NADH + H+ (R01388, EC 1.1.1.29, 1.1.1.81). Catalysed by glycerate dehydrogenase: hprA (MIM_c15450); glyoxylate/hydroxypyruvate reductase: MIM_c27470.
* Hydroxypyruvate <=> D-Glycerate. D-Glycerate + NADP+ <=> Hydroxypyruvate + NADPH + H+ (R01392, EC 1.1.1.79, 1.1.1.81). Catalysed by glyoxylate/hydroxypyruvate reductase: MIM_c27470.
* Glycine <=> Ammonia. Glycine + Tetrahydrofolate + NAD+ <=> 5,10-Methylenetetrahydrofolate + Ammonia + CO2 + NADH + H+ (R01221, EC 1.4.1.27). Catalysed by glycine cleavage system P protein (glycine dehydrogenase): gcvP (MIM_c32900); dihydrolipoyl dehydrogenase: MIM_c03800, odhL (MIM_c13350), lpdA (MIM_c19220); glycine cleavage system T protein (aminomethyltransferase): gcvT (MIM_c32920); glycine cleavage system H protein: gcvH (MIM_c32910).
* Demethylmenaquinol <=> Menaquinol. Demethylmenaquinol + S-Adenosyl-L-methionine <=> Menaquinol + S-Adenosyl-L-homocysteine (R09736, EC 2.1.1.163). Catalysed by demethylmenaquinone methyltransferase / 2-methoxy-6-polyprenyl-1,4-benzoquinol methylase: ubiE.
* D-Fructose 6-phosphate <=> D-Mannose 6-phosphate. D-Mannose 6-phosphate <=> D-Fructose 6-phosphate (R00772, EC 5.3.1.8). Catalysed by mannose-1-phosphate guanylyltransferase / mannose-6-phosphate isomerase: manC (MIM_c06840).
* D-Mannose 6-phosphate <=> D-Mannose 1-phosphate (R01818, EC 5.4.2.8). Catalysed by phosphomannomutase / phosphoglucomutase: pgm (MIM_c32500).
* D-Mannose 1-phosphate <=> GDP-mannose. GTP + D-Mannose 1-phosphate <=> Diphosphate + GDP-mannose (R00885, EC 2.7.7.13). Catalysed by mannose-1-phosphate guanylyltransferase / mannose-6-phosphate isomerase: manC.
* Anthranilate <=> Anthraniloyl-CoA. ATP + Anthranilate + CoA <=> AMP + Diphosphate + Anthraniloyl-CoA (R00982, EC 6.2.1.32). Catalysed by 2-aminobenzoate-CoA ligase: MIM_c32150.
* Anthraniloyl-CoA <=> 2-Methylquinolin-4-ol. Anthraniloyl-CoA + 2 Malonyl-CoA <=> 2-Methylquinolin-4-ol + 3 CO2 + 3 CoA (R12049, EC 2.3.1.-). Catalysed by acyl carrier protein: acpP (MIM_c23900), MIM_c40370.
* Indoleglycerol phosphate <=> Indole. Indoleglycerol phosphate <=> Indole + D-Glyceraldehyde 3-phosphate (R02340, EC 4.2.1.20). Catalysed by tryptophan synthase alpha chain: trpA1, trpA2; tryptophan synthase beta chain: trpB1, trpB2.
* L-Methionine <=> S-Adenosyl-L-methionine. Orthophosphate + Diphosphate + S-Adenosyl-L-methionine <=> ATP + L-Methionine + H2O (R00177, EC 2.5.1.6). Catalysed by S-adenosylmethionine synthetase: metK (MIM_c05180).
* Prephenate <=> L-Arogenate. Oxaloacetate + L-Arogenate <=> L-Aspartate + Prephenate (R01731, EC 2.6.1.57). Catalysed by aromatic-amino-acid transaminase: aspC1.
* L-Arogenate <=> L-Phenylalanine. L-Arogenate <=> L-Phenylalanine + H2O + CO2 (R00691, EC 4.2.1.51, 4.2.1.91). Catalysed by cyclohexadienyl dehydratase: MIM_c06300; chorismate mutase / prephenate dehydratase: pheA.
* 3-Dehydroshikimate <=> 3,4-Dihydroxybenzoate. 3-Dehydroshikimate <=> 3,4-Dihydroxybenzoate + H2O (R01627, EC 4.2.1.118). Catalysed by 3-dehydroshikimate dehydratase: quiC (MIM_c35790).
* Cadaverine => N-Hydroxycadaverine. Cadaverine + FADH2 + Oxygen <=> N-Hydroxycadaverine + FAD + H2O (R13598, EC 1.14.13.-). Catalysed by putrescine/cadaverine/1,3-diaminopropane N-hydroxylase: alcA1 (MIM_c25820), alcA2 (MIM_c25860).
* L-Glutamate + L-Cysteine => gamma-L-Glutamyl-L-cysteine. ATP + L-Glutamate + L-Cysteine <=> ADP + Orthophosphate + gamma-L-Glutamyl-L-cysteine (R00894, EC 6.3.2.2). Catalysed by glutamate---cysteine ligase: gshA (MIM_c08820).
* trans,trans-Farnesyl diphosphate <=> di-trans,poly-cis-Undecaprenyl diphosphate. trans,trans-Farnesyl diphosphate + 8 Isopentenyl diphosphate <=> di-trans,poly-cis-Undecaprenyl diphosphate + 8 Diphosphate (R06447, EC 2.5.1.31). Catalysed by undecaprenyl diphosphate synthase: uppS (MIM_c19370).
* trans,trans-Farnesyl diphosphate <=> all-trans-Octaprenyl diphosphate. trans,trans-Farnesyl diphosphate + 5 Isopentenyl diphosphate <=> all-trans-Octaprenyl diphosphate + 5 Diphosphate (R09248, EC 2.5.1.90). Catalysed by octaprenyl-diphosphate synthase: ispB (MIM_c09300).
* S-Farnesyl protein <=> Protein C-terminal S-farnesyl-L-cysteine. S-Farnesyl protein + H2O <=> Protein C-terminal S-farnesyl-L-cysteine + Peptide (R09845, EC 3.4.24.84). Catalysed by STE24 endopeptidase: MIM_c16410.
* Acyl-carrier protein + Malonyl-CoA <=> Malonyl-[acyl-carrier protein]. Malonyl-CoA + Acyl-carrier protein <=> CoA + Malonyl-[acyl-carrier protein] (R01626, EC 2.3.1.39). Catalysed by [acyl-carrier-protein] S-malonyltransferase: MIM_c07920, fabD (MIM_c23920).
* Acetyl-CoA <=> Malonyl-CoA. ATP + Acetyl-CoA + HCO3- <=> ADP + Orthophosphate + Malonyl-CoA (R00742, EC 6.4.1.2). Catalysed by acetyl-CoA carboxylase, biotin carboxylase subunit: accC (MIM_c29420); acetyl-CoA carboxylase carboxyl transferase subunit alpha: accA (MIM_c12600); acetyl-CoA carboxylase carboxyl transferase subunit beta: accD (MIM_c24080); acetyl-CoA carboxylase biotin carboxyl carrier protein: accB (MIM_c29430).
* Acetaldehyde <=> Acetate. Acetaldehyde + NAD+ + H2O <=> Acetate + NADH + H+ (R00710, EC 1.2.1.3). Catalysed by aldehyde dehydrogenase (NAD+): MIM_c09940, MIM_c13970, MIM_c17630, MIM_c20500, MIM_c24840, MIM_c35570, MIM_c39740.
* Acetate <=> Acetyl-CoA. ATP + Acetate + CoA <=> AMP + Diphosphate + Acetyl-CoA (R00235, EC 6.2.1.1). Catalysed by acetyl-CoA synthetase: MIM_c14630, acsA (MIM_c23610), MIM_c38630.
* Propanoyl-CoA + Acetyl-CoA <=> 2-Methylacetoacetyl-CoA. Propanoyl-CoA + Acetyl-CoA <=> CoA + 2-Methylacetoacetyl-CoA (R00927, EC 2.3.1.16). Catalysed by acetyl-CoA acyltransferase: fadA.
* Acetaldehyde <=> Acetate. Acetaldehyde + NADP+ + H2O <=> Acetate + NADPH + H+ (R00711, EC 1.2.1.-). Catalysed by aldehyde dehydrogenase: acoD (MIM_c02280).
* Malonyl-CoA <=> Dodecanoyl-[acyl-carrier protein]. Malonyl-CoA + Acetyl-CoA <=> Dodecanoyl-[acyl-carrier protein] (R11671). Catalysed by 3-oxoacyl-[acyl-carrier protein] reductase: MIM_c00490, MIM_c02080, MIM_c09930, MIM_c13870, MIM_c17470, fabG1 (MIM_c23910), MIM_c26530, MIM_c33030, MIM_c33420, MIM_c35330, fabG2 (MIM_c40490); enoyl-[acyl-carrier protein] reductase I: fabI (MIM_c28670); [acyl-carrier-protein] S-malonyltransferase: MIM_c07920, fabD.
* L-Aspartate <=> Oxaloacetate. L-Aspartate + 2-Oxoglutarate <=> Oxaloacetate + L-Glutamate (R00355, EC 2.6.1.1). Catalysed by aspartate aminotransferase: MIM_c08450, aspC2.
* Pyruvate <=> Phosphoenolpyruvate. ATP + Pyruvate + H2O <=> AMP + Phosphoenolpyruvate + Orthophosphate (R00199, EC 2.7.9.2). Catalysed by pyruvate, water dikinase: ppsA (MIM_c19510).
* Pyruvate <=> Phosphoenolpyruvate. ATP + Pyruvate <=> ADP + Phosphoenolpyruvate (R00200, EC 2.7.1.40). Catalysed by pyruvate kinase: pykA (MIM_c26660).
* Pyruvate <=> Acetyl-CoA. Pyruvate + CoA + NAD+ <=> Acetyl-CoA + CO2 + NADH + H+ (R00209, EC 1.2.1.104). Catalysed by pyruvate dehydrogenase E1 component: pdhA (MIM_c19200); dihydrolipoyl dehydrogenase: MIM_c03800, odhL, lpdA; pyruvate dehydrogenase E2 component (dihydrolipoyllysine-residue acetyltransferase): pdhB (MIM_c19210).
* Oxaloacetate <=> Phosphoenolpyruvate. GTP + Oxaloacetate <=> GDP + Phosphoenolpyruvate + CO2 (R00431, EC 4.1.1.32). Catalysed by phosphoenolpyruvate carboxykinase (GTP): pckG (MIM_c36500).
* Oxaloacetate <=> Phosphoenolpyruvate. ITP + Oxaloacetate <=> IDP + Phosphoenolpyruvate + CO2 (R00726, EC 4.1.1.32). Catalysed by phosphoenolpyruvate carboxykinase (GTP): pckG.
* 4-Coumarate <=> 4-Hydroxystyrene. 4-Coumarate <=> 4-Hydroxystyrene + CO2 (R02952, EC 4.1.1.102). Catalysed by flavin prenyltransferase: MIM_c05250.
* (S)-4-Hydroxymandelate <=> 4-Hydroxyphenylglyoxylate. (S)-4-Hydroxymandelate + Oxygen <=> 4-Hydroxyphenylglyoxylate + Hydrogen peroxide (R06633, EC 1.1.3.46). Catalysed by 4-hydroxymandelate oxidase: MIM_c24880.
* L-Tyrosine <=> 3-(4-Hydroxyphenyl)pyruvate. L-Tyrosine + 2-Oxoglutarate <=> 3-(4-Hydroxyphenyl)pyruvate + L-Glutamate (R00734, EC 2.6.1.1, 2.6.1.57, 2.6.1.9). Catalysed by aspartate aminotransferase: MIM_c08450, aspC2; histidinol-phosphate aminotransferase: hisC1, hisC2, hisC3; aromatic-amino-acid transaminase: aspC1.
* Dimethylallyl diphosphate <=> tRNA containing 6-isopentenyladenosine. Dimethylallyl diphosphate + tRNA adenine <=> Diphosphate + tRNA containing 6-isopentenyladenosine (R01122, EC 2.5.1.75). Catalysed by tRNA dimethylallyltransferase: miaA (MIM_c26310).
* Dimethylallyl diphosphate <=> 1-Hydroxy-2-methyl-2-butenyl 4-diphosphate. Dimethylallyl diphosphate + 2 Oxidized ferredoxin + H2O <=> 1-Hydroxy-2-methyl-2-butenyl 4-diphosphate + 2 Reduced ferredoxin + 2 H+ (R08210, EC 1.17.7.4). Catalysed by 4-hydroxy-3-methylbut-2-en-1-yl diphosphate reductase: ispH.
* Menaquinone <=> Menaquinol. Menaquinone + H+ + NADH <=> Menaquinol + NAD+ (R02964, EC 1.6.5.2). Catalysed by NAD(P)H dehydrogenase (quinone): wrbA (MIM_c36040).
* Phylloquinol <=> Phylloquinone. Phylloquinone + NADH + H+ <=> Phylloquinol + NAD+ (R03816, EC 1.6.5.2). Catalysed by NAD(P)H dehydrogenase (quinone): wrbA.
* Diacetyl <=> (S)-Acetoin. Diacetyl + NADH + H+ <=> (S)-Acetoin + NAD+ (R09078, EC 1.1.1.304). Catalysed by meso-butanediol dehydrogenase / (S,S)-butanediol dehydrogenase / diacetyl reductase: MIM_c38320.
* 2-Oxoglutarate <=> Succinyl-CoA. 2-Oxoglutarate + CoA + NAD+ <=> Succinyl-CoA + CO2 + NADH + H+ (R08549, EC 1.2.1.105). Catalysed by 2-oxoglutarate dehydrogenase E1 component: odhA (MIM_c13330); dihydrolipoyl dehydrogenase: MIM_c03800, odhL, lpdA; 2-oxoglutarate dehydrogenase E2 component (dihydrolipoamide succinyltransferase): sucB (MIM_c13340).
* L-Glutamate <=> 2-Oxoglutarate. 2 L-Glutamate + NADP+ <=> L-Glutamine + 2-Oxoglutarate + NADPH + H+ (R00114, EC 1.4.1.13). Catalysed by glutamate synthase (NADPH) large chain: gltB (MIM_c04730); glutamate synthase (NADPH) small chain: gltD (MIM_c04740).
* L-Glutamate <=> L-Glutamyl 5-phosphate. ATP + L-Glutamate <=> ADP + L-Glutamyl 5-phosphate (R00239, EC 2.7.2.11). Catalysed by glutamate 5-kinase: proB (MIM_c29670).
* L-Glutamate <=> N-Acetyl-L-glutamate. Acetyl-CoA + L-Glutamate <=> CoA + N-Acetyl-L-glutamate (R00259, EC 2.3.1.1). Catalysed by glutamate N-acetyltransferase / amino-acid N-acetyltransferase: argJ (MIM_c29620); amino-acid N-acetyltransferase: argA (MIM_c15160).
* N-Acetyl-L-glutamate <=> N-Acetyl-L-glutamate 5-phosphate. ATP + N-Acetyl-L-glutamate <=> ADP + N-Acetyl-L-glutamate 5-phosphate (R02649, EC 2.7.2.8). Catalysed by acetylglutamate kinase: argB (MIM_c05450).
* L-Glutamate + L-Aspartate 4-semialdehyde <=> 2-Oxoglutarate + L-2,4-Diaminobutanoate (R06977, EC 2.6.1.76). Catalysed by diaminobutyrate-2-oxoglutarate transaminase: ectB (MIM_c17770).
* Uroporphyrinogen I <=> Coproporphyrinogen I. Uroporphyrinogen I <=> Coproporphyrinogen I + 4 CO2 (R04972, EC 4.1.1.37). Catalysed by uroporphyrinogen decarboxylase: hemE.
* Heme <=> Heme O. Heme + H2O + trans,trans-Farnesyl diphosphate <=> Heme O + Diphosphate (R07411, EC 2.5.1.141). Catalysed by heme o synthase: ctaB (MIM_c04610).
* Heme O <=> Heme A. Heme O + H2O + 2 Acceptor <=> Heme A + 2 Reduced acceptor (R07412, EC 1.17.99.9). Catalysed by heme a synthase: MIM_c04600.
* Heme <=> Biliverdin-IX-delta. Heme + 3 Reduced acceptor + 3 Oxygen <=> Biliverdin-IX-delta + CO + Fe2+ + 3 Acceptor + 3 H2O (R11816, EC 1.14.99.58). Catalysed by heme oxygenase (biliverdin-IX-beta and delta-forming): MIM_c36440.
* 3-Phospho-D-glycerate <=> 3-Phospho-D-glyceroyl phosphate. ATP + 3-Phospho-D-glycerate <=> ADP + 3-Phospho-D-glyceroyl phosphate (R01512, EC 2.7.2.3). Catalysed by phosphoglycerate kinase: pgk (MIM_c27780).
* 3-Phospho-D-glycerate <=> 3-Phosphonooxypyruvate. 3-Phospho-D-glycerate + NAD+ <=> 3-Phosphonooxypyruvate + NADH + H+ (R01513, EC 1.1.1.95). Catalysed by D-3-phosphoglycerate dehydrogenase / 2-oxoglutarate reductase: serA1 (MIM_c00340), MIM_c19740, MIM_c35410, MIM_c36050, serA3 (MIM_c40590).
* L-Serine <=> Pyruvate. L-Serine <=> Pyruvate + Ammonia (R00220, EC 4.3.1.17, 4.3.1.19). Catalysed by L-serine dehydratase: sdaA (MIM_c22190); threonine dehydratase: ilvA (MIM_c05620); L-serine/L-threonine ammonia-lyase: MIM_c12890.
* L-Serine <=> O-Phospho-L-serine. O-Phospho-L-serine + H2O <=> L-Serine + Orthophosphate (R00582, EC 3.1.3.3). Catalysed by phosphoserine phosphatase: serB (MIM_c24410).
* O-Phospho-L-serine <=> 3-Phosphonooxypyruvate. O-Phospho-L-serine + 2-Oxoglutarate <=> 3-Phosphonooxypyruvate + L-Glutamate (R04173, EC 2.6.1.52). Catalysed by phosphoserine aminotransferase: serC (MIM_c22850).
* L-Cystathionine <=> L-Homocysteine. L-Cystathionine + H2O <=> L-Homocysteine + Ammonia + Pyruvate (R01286, EC 4.4.1.13). Catalysed by cysteine-S-conjugate beta-lyase: metC1 (MIM_c03480), metC2 (MIM_c37430), metC3 (MIM_c38200).
* L-Homocysteine <=> L-Methionine. 5-Methyltetrahydrofolate + L-Homocysteine <=> Tetrahydrofolate + L-Methionine (R00946, EC 2.1.1.13). Catalysed by 5-methyltetrahydrofolate--homocysteine methyltransferase: metH (MIM_c36950).
* 2-(2'-Methylthio)ethylmalic acid <=> 3-(2'-Methylthio)ethylmalic acid (R08620, EC 4.2.1.170). Catalysed by 3-isopropylmalate/(R)-2-methylmalate dehydratase large subunit: leuC, leuC1, leuC2, leuC3, leuC4, leuC5.
* L-Homocysteine <=> L-Methionine. 5-Methyltetrahydropteroyltri-L-glutamate + L-Homocysteine <=> Tetrahydropteroyltri-L-glutamate + L-Methionine (R04405, EC 2.1.1.14). Catalysed by 5-methyltetrahydropteroyltriglutamate--homocysteine methyltransferase: metE1 (MIM_c18260), metE2 (MIM_c33710).
* D-Glycerate <=> 2-Phospho-D-glycerate. D-Glycerate + ATP <=> 2-Phospho-D-glycerate + ADP (R08572, EC 2.7.1.165). Catalysed by glycerate 2-kinase: glxK (MIM_c26670).
* 2-Phospho-D-glycerate <=> Phosphoenolpyruvate. 2-Phospho-D-glycerate <=> Phosphoenolpyruvate + H2O (R00658, EC 4.2.1.11). Catalysed by enolase 1/2/3: eno (MIM_c14580).
* 2-Phospho-D-glycerate <=> 3-Phospho-D-glycerate (R01518, EC 5.4.2.11). Catalysed by 2,3-bisphosphoglycerate-dependent phosphoglycerate mutase: gpmA (MIM_c07390); 2,3-bisphosphoglycerate-dependent phosphoglycerate mutase: MIM_c26050.
* Ammonia <=> L-Glutamine. L-Glutamine + H2O <=> L-Glutamate + Ammonia (R00256, EC 6.3.5.5). Catalysed by carbamoyl-phosphate synthase large subunit: carB; carbamoyl-phosphate synthase small subunit: carA.
* L-Proline <=> (S)-1-Pyrroline-5-carboxylate. L-Proline + NAD+ <=> (S)-1-Pyrroline-5-carboxylate + NADH + H+ (R01248, EC 1.5.1.2). Catalysed by pyrroline-5-carboxylate reductase: proC (MIM_c19080).
* L-Proline <=> (S)-1-Pyrroline-5-carboxylate. L-Proline + NADP+ <=> (S)-1-Pyrroline-5-carboxylate + NADPH + H+ (R01251, EC 1.5.1.2). Catalysed by pyrroline-5-carboxylate reductase: proC.
